One subsystem of Path2Models BMID000000141982, a genome-scale metabolic model of Wolinella succinogenes (strain ATCC 29543 / DSM 1740 / LMG 7466 / NCTC 11488 / FDC 602W): 23 reactions and 26 genes.
The model assigns no subsystems; reactions are grouped by the KEGG pathway of their KEGG reaction, so a group may be only a fragment of its pathway. Arrows are two-way because the pipeline did not curate directions.

1. selenophosphate:L-seryl-tRNASec selenium transferase, EC 2.9.1.1
   H(+) + phosphate + L-selenocysteinyl-tRNA(Sec) <=> selenophosphate + L-seryl-tRNA(Sec)  (intracellular)
   Genes: WS0840
   KEGG R08219

2. L-serine:tRNASec ligase (AMP-forming), EC 6.1.1.11
   H(+) + ATP + L-serine + tRNA(Sec) <=> diphosphate(3-) + AMP + L-seryl-tRNA(Sec)  (intracellular)
   Genes: WS0872
   KEGG R08218

3. L-glutamate:tRNA(Glu) ligase (AMP-forming), EC 6.1.1.17, 6.1.1.24
   ATP + L-glutamate + tRNA(Glu) <=> diphosphate(3-) + AMP + L-glutamyl-tRNA(Glu)  (intracellular)
   Genes: WS0274 or WS2217
   KEGG R05578

4. Glu-tRNA(Gln):L-glutamine amido-ligase(ADP-forming), EC 6.3.5.7
   H2O + ATP + L-glutamine zwitterion + L-glutamyl-tRNA(Glu) <=> 2 H(+) + ADP + L-glutamate + Gln-tRNA(Gln) + phosphate  (intracellular)
   Genes: WS0558 or WS1896 or WS2005
   KEGG R03905

5. Asp-tRNA(Asn):L-glutamine amido-ligase (ADP-forming), EC 6.3.5.6
   H2O + ATP + L-glutamine zwitterion + L-aspartyl-tRNA(Asn) <=> 2 H(+) + ADP + L-glutamate + Asn-tRNA(Asn) + phosphate  (intracellular)
   Genes: WS0558 or WS1896 or WS2005
   KEGG R04212

6. L-Isoleucine:tRNA(Ile) ligase (AMP-forming), EC 6.1.1.5
   H(+) + diphosphate(3-) + AMP + L-isoleucyl-tRNA(Ile) <=> L-isoleucine zwitterion + ATP + tRNA(Ile)  (intracellular)
   Genes: WS0176
   KEGG R03656

7. L-Histidine:tRNA(His) ligase (AMP-forming), EC 6.1.1.21
   H(+) + diphosphate(3-) + AMP + L-histidyl-tRNA(His) <=> L-histidine zwitterion + ATP + tRNA(His)  (intracellular)
   Genes: WS1449
   KEGG R03655

8. L-Phenylalanine:tRNA(Ala) ligase (AMP-forming), EC 6.1.1.20
   H(+) + diphosphate(3-) + AMP + L-phenylalanyl-tRNA(Phe) <=> ATP + tRNA(Phe) + L-phenylalanine  (intracellular)
   Genes: WS1307 or WS1308
   KEGG R03660

9. L-Arginine:tRNA(Arg) ligase (AMP-forming), EC 6.1.1.19
   2 H(+) + diphosphate(3-) + AMP + Arg-tRNA(Arg) <=> ATP + L-argininium(1+) + tRNA(Arg)  (intracellular)
   Genes: WS0186
   KEGG R03646

10. L-Cysteine:tRNA(Cys) ligase (AMP-forming), EC 6.1.1.16
   H(+) + ATP + L-cysteine zwitterion + tRNA(Cys) <=> diphosphate(3-) + AMP + L-cysteinyl-tRNA(Cys)  (intracellular)
   Genes: WS0443
   KEGG R03650

11. glycine:tRNA(Gly) ligase (AMP-forming), EC 6.1.1.14
   H(+) + diphosphate(3-) + AMP + glycyl-tRNA(Gly) <=> glycine + ATP + tRNA(Gly)  (intracellular)
   Genes: WS0209 or WS2118
   KEGG R03654

12. L-Aspartate:tRNA(Asp) ligase (AMP-forming), EC 6.1.1.12, 6.1.1.23
   ATP + L-aspartate(1-) + tRNA(Asp) <=> diphosphate(3-) + AMP + L-aspartyl-tRNA(Asn)  (intracellular)
   Genes: WS1781
   KEGG R05577

13. L-Serine:tRNA(Ser) ligase (AMP-forming), EC 6.1.1.11
   H(+) + diphosphate(3-) + AMP + L-seryl-tRNA(Ser) <=> ATP + L-serine + tRNA(Ser)  (intracellular)
   Genes: WS0872
   KEGG R03662

14. L-Methionine:tRNAMet ligase (AMP-forming), EC 6.1.1.10
   H(+) + diphosphate(3-) + AMP + Met-tRNA(Met) <=> ATP + L-methionine zwitterion + tRNA(Met)  (intracellular)
   Genes: WS0217
   KEGG R03659

15. L-Valine:tRNAVal ligase (AMP-forming), EC 6.1.1.9
   H(+) + diphosphate(3-) + AMP + L-valyl-tRNA(Val) <=> L-valine zwitterion + ATP + tRNA(Val)  (intracellular)
   Genes: WS1652
   KEGG R03665

16. L-Alanine:tRNA(Ala) ligase (AMP-forming), EC 6.1.1.7
   H(+) + diphosphate(3-) + AMP + Ala-tRNA(Ala) <=> ATP + L-alanine zwitterion + tRNA(Ala)  (intracellular)
   Genes: WS0324
   KEGG R03038

17. L-Lysine:tRNALys ligase (AMP-forming), EC 6.1.1.6
   H(+) + ATP + L-lysinium(1+) + MNXM95609 <=> diphosphate(3-) + AMP + L-lysyl-tRNA(Lys)  (intracellular)
   Genes: WS0084
   KEGG R03658

18. L-Leucine:tRNA(Leu) ligase (AMP-forming), EC 6.1.1.4
   H(+) + diphosphate(3-) + AMP + Leu-tRNA(Leu) <=> L-leucine zwitterion + ATP + tRNA(Leu)  (intracellular)
   Genes: WS1245
   KEGG R03657

19. L-Threonine:tRNA(Thr) ligase (AMP-forming), EC 6.1.1.3
   H(+) + diphosphate(3-) + AMP + L-threonyl-tRNA(Thr) <=> L-threonine zwitterion + ATP + tRNA(Thr)  (intracellular)
   Genes: WS0820
   KEGG R03663

20. L-Tryptophan -tRNA(Trp) ligase (AMP-forming), EC 6.1.1.2
   H(+) + diphosphate(3-) + AMP + L-tryptophyl-tRNA(Trp) <=> ATP + tRNA(Trp) + L-tryptophan zwitterion  (intracellular)
   Genes: WS0311
   KEGG R03664

21. L-Tyrosine:tRNA(Tyr) ligase (AMP-forming), EC 6.1.1.1
   H(+) + diphosphate(3-) + AMP + L-tyrosyl-tRNA(Tyr) <=> ATP + L-tyrosine zwitterion + tRNA(Tyr)  (intracellular)
   Genes: WS0241
   KEGG R02918

22. L-proline:tRNA(Pro) ligase (AMP-forming), EC 6.1.1.15
   H(+) + diphosphate(3-) + AMP + L-prolyl-tRNA(Pro) <=> L-proline + ATP + tRNA(Pro)  (intracellular)
   Genes: WS1580
   KEGG R03661

23. 10-Formyltetrahydrofolate:L-methionyl-tRNA N-formyltransferase, EC 2.1.2.9
   (6S)-5,6,7,8-tetrahydrofolate + N-formylmethionyl-tRNA(fMet) <=> 10-formyltetrahydrofolate(2-) + Met-tRNA(Met)  (intracellular)
   Genes: WS0507
   KEGG R03940

Subsystem: Aminoacyl-tRNA biosynthesis